One subsystem of BP (cumbof/muODE), a genome-scale metabolic model of an organism or community that the file does not name: 4 reactions and 1 gene.

- D-glucose-6-phosphate <-> Inositol 3-phosphate in the cytosol. 1D-myo-inositol-3-phosphate lyase (isomerizing) (EC 5.5.1.4), encoded by ABXX02000001_1_453. KEGG R07324; MetaNetX MNXR101575.
- 6-O-phosphonato-alpha-D-glucopyranose <-> Inositol 3-phosphate in the cytosol. 1D-myo-inositol-3-phosphate lyase (isomerizing) (EC 5.5.1.4), encoded by ABXX02000001_1_453.
- beta-D-Glucose 6-phosphate <-> Inositol 3-phosphate in the cytosol. 1D-myo-inositol-3-phosphate lyase (isomerizing) (EC 5.5.1.4), encoded by ABXX02000001_1_453.
- H2O + D-glucose-6-phosphate -> Phosphate + L-Inositol in the cytosol. myo-Inositol Synthesis (EC 5.5.1.4), encoded by ABXX02000001_1_453.

Subsystem: mycothiol biosynthesis